Pathway: Porphyrin metabolism - Enterobacter sp. SES19
KEGG pathway ente00860
Organism: Enterobacter sp. SES19 (Prokaryotes > Bacteria > Enterobacteria > Enterobacter)
The steps and any description are KEGG's general ones. This genome's genes are matched to them by orthology.
Only part of this genome's gene assignments is listed here.
Class: Metabolism > Metabolism of cofactors and vitamins

Porphyrins are a group of chemical compounds with the backbone ring structure consisting of four linked pyrrole units. Metal complexes of porphyrins, as well as those of corrinoids with the one-carbon shorter ring structure, play important biological roles. They include iron-containing heme, magnesium-containing chlorophyll, nickel-containing coenzyme F430 and cobalt-containing cobamide (such as vitamin B12 coenzyme) as shown in this map.

Heme biosynthesis, plants and bacteria, glutamate => heme (module M00121, complete in this genome):
1) L-Glutamate => L-Glutamyl-tRNA(Glu). tRNA(Glu) + L-Glutamate + ATP <=> L-Glutamyl-tRNA(Glu) + Diphosphate + AMP (R05578, EC 6.1.1.17). Catalysed by glutamyl-tRNA synthetase: gltX (GXP72_16460).
2) L-Glutamyl-tRNA(Glu) => (S)-4-Amino-5-oxopentanoate. L-Glutamyl-tRNA(Glu) + NADPH + H+ <=> (S)-4-Amino-5-oxopentanoate + tRNA(Glu) + NADP+ (R04109, EC 1.2.1.70). Catalysed by glutamyl-tRNA reductase: hemA (GXP72_13345).
3) (S)-4-Amino-5-oxopentanoate => 5-Aminolevulinate. 5-Aminolevulinate <=> (S)-4-Amino-5-oxopentanoate (R02272, EC 5.4.3.8). Catalysed by glutamate-1-semialdehyde 2,1-aminomutase: hemL (GXP72_04020).
4) 5-Aminolevulinate => Porphobilinogen. 2 5-Aminolevulinate <=> Porphobilinogen + 2 H2O (R00036, EC 4.2.1.24). Catalysed by porphobilinogen synthase: hemB (GXP72_04660).
5) Porphobilinogen => Hydroxymethylbilane. 4 Porphobilinogen + H2O <=> Hydroxymethylbilane + 4 Ammonia (R00084, EC 2.5.1.61). Catalysed by hydroxymethylbilane synthase: hemC (GXP72_21915).
6) Hydroxymethylbilane => Uroporphyrinogen III. Hydroxymethylbilane <=> Uroporphyrinogen III + H2O (R03165, EC 4.2.1.75). Catalysed by uroporphyrinogen-III synthase: hemD (GXP72_21920).
7) Uroporphyrinogen III => Coproporphyrinogen III. Uroporphyrinogen III <=> Coproporphyrinogen III + 4 CO2 (R03197, EC 4.1.1.37). Catalysed by uroporphyrinogen decarboxylase: hemE (GXP72_01240).
8) Coproporphyrinogen III => Protoporphyrinogen IX. Coproporphyrinogen III + Oxygen <=> Protoporphyrinogen IX + 2 CO2 + 2 H2O (R03220, EC 1.3.3.3). Catalysed by coproporphyrinogen III oxidase: hemF (GXP72_16610). Alternatively: Coproporphyrinogen III + 2 S-Adenosyl-L-methionine <=> Protoporphyrinogen IX + 2 CO2 + 2 L-Methionine + 2 5'-Deoxyadenosine (R06895, EC 1.3.98.3). Catalysed by oxygen-independent coproporphyrinogen III oxidase: hemN (GXP72_22470).
9) Protoporphyrinogen IX => Protoporphyrin. Protoporphyrinogen IX + 3 Quinone <=> Protoporphyrin + 3 Hydroquinone (R09489, EC 1.3.5.3). Catalysed by menaquinone-dependent protoporphyrinogen oxidase: hemG (GXP72_21715).
10) Protoporphyrin => Heme. Protoporphyrin + Fe2+ <=> Heme + 2 H+ (R00310, EC 4.98.1.1). Catalysed by protoporphyrin/coproporphyrin ferrochelatase: hemH (GXP72_05255).

Siroheme biosynthesis, glutamyl-tRNA => siroheme (module M00846, complete in this genome):
1) L-Glutamyl-tRNA(Glu) => (S)-4-Amino-5-oxopentanoate. Reaction R04109 (hemA), as in step 2 of module M00121.
2) (S)-4-Amino-5-oxopentanoate => 5-Aminolevulinate. Reaction R02272 (hemL), as in step 3 of module M00121.
3) 5-Aminolevulinate => Porphobilinogen. Reaction R00036 (hemB), as in step 4 of module M00121.
4) Porphobilinogen => Hydroxymethylbilane. Reaction R00084 (hemC), as in step 5 of module M00121.
5) Hydroxymethylbilane => Uroporphyrinogen III. Reaction R03165 (hemD), as in step 6 of module M00121.
6) Uroporphyrinogen III => Precorrin 2. 2 S-Adenosyl-L-methionine + Uroporphyrinogen III <=> 2 S-Adenosyl-L-homocysteine + Precorrin 2 (R03194, EC 2.1.1.107). Catalysed by uroporphyrin-III C-methyltransferase / precorrin-2 dehydrogenase / sirohydrochlorin ferrochelatase: cobA (GXP72_18280), cobA (GXP72_21085); uroporphyrin-III C-methyltransferase: cobA (GXP72_07990); uroporphyrin-III C-methyltransferase: hemX (GXP72_21925).
7) Precorrin 2 => Sirohydrochlorin. Precorrin 2 + NAD+ <=> Sirohydrochlorin + NADH + H+ (R03947, EC 1.3.1.76). Catalysed by uroporphyrin-III C-methyltransferase / precorrin-2 dehydrogenase / sirohydrochlorin ferrochelatase: cobA.
8) Sirohydrochlorin => Siroheme. Siroheme + 2 H+ <=> Fe2+ + Sirohydrochlorin (R02864, EC 4.99.1.4). Catalysed by uroporphyrin-III C-methyltransferase / precorrin-2 dehydrogenase / sirohydrochlorin ferrochelatase: cobA.

Cobalamin biosynthesis, cobyrinate a,c-diamide => cobalamin (module M00122, complete in this genome):
1) Cob(II)yrinate a,c diamide => Adenosyl cobyrinate a,c diamide. 2 ATP + 2 Cob(II)yrinate a,c diamide + [Reduced NADPH---hemoprotein reductase] <=> 2 Triphosphate + 2 Adenosyl cobyrinate a,c diamide + [Oxidized NADPH---hemoprotein reductase] (R12184, EC 2.5.1.17). Catalysed by cob(I)alamin adenosyltransferase: cobO (GXP72_07940), cobO (GXP72_13025).
2) Adenosyl cobyrinate a,c diamide => Adenosyl cobyrinate hexaamide. Reaction R05225.
3) Adenosyl cobyrinate hexaamide => Adenosyl cobinamide. Reaction R07302.
4) Adenosyl cobinamide => Adenosyl cobinamide phosphate. Adenosyl cobinamide + ATP <=> Adenosyl cobinamide phosphate + ADP (R05221, EC 2.7.1.156). Catalysed by adenosylcobinamide kinase / adenosylcobinamide-phosphate guanylyltransferase: cobU (GXP72_08095). Alternatively: Adenosyl cobinamide + GTP <=> Adenosyl cobinamide phosphate + GDP (R06558, EC 2.7.1.156). Catalysed by adenosylcobinamide kinase / adenosylcobinamide-phosphate guanylyltransferase: cobU.
5) Adenosyl cobinamide phosphate => Adenosine-GDP-cobinamide. Adenosyl cobinamide phosphate + GTP <=> Adenosine-GDP-cobinamide + Diphosphate (R05222, EC 2.7.7.62). Catalysed by adenosylcobinamide kinase / adenosylcobinamide-phosphate guanylyltransferase: cobU.
6) New starting compound: Dimethylbenzimidazole => N1-(5-Phospho-alpha-D-ribosyl)-5,6-dimethylbenzimidazole. Nicotinate D-ribonucleotide + Dimethylbenzimidazole <=> Nicotinate + N1-(5-Phospho-alpha-D-ribosyl)-5,6-dimethylbenzimidazole + H+ (R04148, EC 2.4.2.21). Catalysed by nicotinate-nucleotide--dimethylbenzimidazole phosphoribosyltransferase: cobT (GXP72_08110).
7) N1-(5-Phospho-alpha-D-ribosyl)-5,6-dimethylbenzimidazole => alpha-Ribazole. N1-(5-Phospho-alpha-D-ribosyl)-5,6-dimethylbenzimidazole + H2O <=> alpha-Ribazole + Orthophosphate (R04594, EC 3.1.3.73). Catalysed by alpha-ribazole phosphatase: cobC (GXP72_08105).
8) Adenosine-GDP-cobinamide + alpha-Ribazole => Cobamide coenzyme. Cobamide coenzyme + GMP <=> Adenosine-GDP-cobinamide + alpha-Ribazole (R05223, EC 2.7.8.26). Catalysed by adenosylcobinamide-GDP ribazoletransferase: cobS (GXP72_08100).

Further reactions:
Cobalt-precorrin 4 => Cobalt-precorrin 5A. Cobalt-precorrin 4 + S-Adenosyl-L-methionine <=> Cobalt-precorrin 5A + S-Adenosyl-L-homocysteine (R05810, EC 2.1.1.271). Catalysed by precorrin-4/cobalt-precorrin-4 C11-methyltransferase: GXP72_08040.
Cobalt-precorrin 5A => Cobalt-precorrin 5B. Cobalt-precorrin 5A + H2O <=> Cobalt-precorrin 5B + Acetaldehyde (R07772, EC 3.7.1.12). Catalysed by cobalt-precorrin 5A hydrolase: cbiG (GXP72_08045).
Cobalt-dihydro-precorrin 6 => Cobalt-precorrin 7. Cobalt-dihydro-precorrin 6 + S-Adenosyl-L-methionine <=> Cobalt-precorrin 7 + S-Adenosyl-L-homocysteine + CO2 (R07774, EC 2.1.1.196). Catalysed by cobalt-precorrin-6B (C15)-methyltransferase: GXP72_08035.
Cobyrinate => Cob(II)yrinate a,c diamide. Cobyrinate + 2 L-Glutamine + 2 ATP + 2 H2O <=> Cob(II)yrinate a,c diamide + 2 L-Glutamate + 2 ADP + 2 Orthophosphate (R05815, EC 6.3.5.11). Catalysed by cobyrinic acid a,c-diamide synthase: GXP72_08010.
Precorrin 4 => Precorrin 5. S-Adenosyl-L-methionine + Precorrin 4 <=> S-Adenosyl-L-homocysteine + Precorrin 5 (R05181, EC 2.1.1.133). Catalysed by precorrin-4/cobalt-precorrin-4 C11-methyltransferase: GXP72_08040.
Hydrogenobyrinate => Hydrogenobyrinate a,c diamide. Hydrogenobyrinate + 2 L-Glutamine + 2 ATP + 2 H2O <=> Hydrogenobyrinate a,c diamide + 2 Orthophosphate + 2 L-Glutamate + 2 ADP (R05224, EC 6.3.5.9). Catalysed by cobyrinic acid a,c-diamide synthase: GXP72_08010.
Coproporphyrin III => Fe-coproporphyrin III. Fe-coproporphyrin III + 2 H+ <=> Coproporphyrin III + Fe2+ (R11329, EC 4.99.1.9). Catalysed by protoporphyrin/coproporphyrin ferrochelatase: hemH.
Cob(I)yrinate a,c diamide => Adenosyl cobyrinate a,c diamide. Cob(I)yrinate a,c diamide + ATP <=> Adenosyl cobyrinate a,c diamide + Triphosphate (R05220, EC 2.5.1.17). Catalysed by cob(I)alamin adenosyltransferase: cobO.
Uroporphyrinogen I => Coproporphyrinogen I. Uroporphyrinogen I <=> Coproporphyrinogen I + 4 CO2 (R04972, EC 4.1.1.37). Catalysed by uroporphyrinogen decarboxylase: hemE.
Fe2+ => Fe3+. Oxygen + 4 Fe2+ + 4 H+ <=> 4 Fe3+ + 2 H2O (R00078, EC 1.16.3.1). Catalysed by bacterioferritin: bfr (GXP72_20885).
Heme => Heme O. Heme + H2O + trans,trans-Farnesyl diphosphate <=> Heme O + Diphosphate (R07411, EC 2.5.1.141). Catalysed by heme o synthase: cyoE (GXP72_04950).
Cob(I)alamin => Cobamide coenzyme. ATP + Cob(I)alamin <=> Triphosphate + Cobamide coenzyme (R01492, EC 2.5.1.154, 2.5.1.17). Catalysed by ethanolamine utilization cobalamin adenosyltransferase: eutT (GXP72_16680); cob(I)alamin adenosyltransferase: cobO.
Cobinamide => Adenosyl cobinamide. ATP + Cobinamide <=> Triphosphate + Adenosyl cobinamide (R07268, EC 2.5.1.17). Catalysed by cob(I)alamin adenosyltransferase: cobO.

Modules complete in this genome:
Heme biosynthesis, plants and bacteria, glutamate => heme (M00121)
Cobalamin biosynthesis, cobyrinate a,c-diamide => cobalamin (M00122)
Siroheme biosynthesis, glutamyl-tRNA => siroheme (M00846)
